Carbon metabolism - Pectobacterium carotovorum subsp. carotovorum PCC21
KEGG pathway pcc01200
Organism: Pectobacterium carotovorum subsp. carotovorum PCC21 (Prokaryotes > Bacteria > Enterobacteria > Pectobacterium)
Genes are placed on KEGG's reference pathway by orthology. The organism may not use every step.
Class: Pathway map

Carbon metabolism is the most basic aspect of life. This map presents an overall view of central carbon metabolism, where the number of carbons is shown for each compound denoted by a circle, excluding a cofactor (CoA, CoM, THF, or THMPT) that is replaced by an asterisk. The map contains carbon utilization pathways of glycolysis (map00010), pentose phosphate pathway (map00030), and citrate cycle (map00020), and six known carbon fixation pathways (map00710 and map00720) as well as some pathways of methane metabolism (map00680). The six carbon fixation pathways are: (1) reductive pentose phosphate cycle (Calvin cycle) in plants and cyanobacteria that perform oxygenic photosynthesis, (2) reductive citrate cycle in photosynthetic green sulfur bacteria and some chemolithoautotrophs, (3) 3-hydroxypropionate bi-cycle in photosynthetic green nonsulfur bacteria, two variants of 4-hydroxybutyrate pathways in Crenarchaeota called (4) hydroxypropionate-hydroxybutyrate cycle and (5) dicarboxylate-hydroxybutyrate cycle, and (6) reductive acetyl-CoA pathway in methanogenic bacteria.

## Pentose phosphate pathway (Pentose phosphate cycle) (module M00004, complete in this genome)
1. beta-D-Glucose 6-phosphate => D-Glucono-1,5-lactone 6-phosphate. beta-D-Glucose 6-phosphate + NADP+ <=> D-Glucono-1,5-lactone 6-phosphate + NADPH + H+ (R02736, EC 1.1.1.363, 1.1.1.49). Catalysed by glucose-6-phosphate 1-dehydrogenase: PCC21_018390. Alternatively: beta-D-Glucose 6-phosphate + NAD+ <=> D-Glucono-1,5-lactone 6-phosphate + NADH + H+ (R10907, EC 1.1.1.363). Catalysed by glucose-6-phosphate 1-dehydrogenase: PCC21_018390.
2. D-Glucono-1,5-lactone 6-phosphate => 6-Phospho-D-gluconate. D-Glucono-1,5-lactone 6-phosphate + H2O <=> 6-Phospho-D-gluconate (R02035, EC 3.1.1.31). Catalysed by 6-phosphogluconolactonase: PCC21_013130, PCC21_033260.
3. 6-Phospho-D-gluconate => D-Ribulose 5-phosphate. 6-Phospho-D-gluconate + NADP+ <=> D-Ribulose 5-phosphate + CO2 + NADPH + H+ (R01528, EC 1.1.1.44). Catalysed by 6-phosphogluconate dehydrogenase: PCC21_013500. Alternatively: 6-Phospho-D-gluconate + NAD+ <=> D-Ribulose 5-phosphate + CO2 + NADH + H+ (R10221, EC 1.1.1.343). Catalysed by 6-phosphogluconate dehydrogenase: PCC21_013500.
4. D-Ribulose 5-phosphate <=> D-Xylulose 5-phosphate (R01529, EC 5.1.3.1). Catalysed by ribulose-phosphate 3-epimerase: PCC21_038720.
5. From the product of step 3: D-Ribulose 5-phosphate <=> D-Ribose 5-phosphate. D-Ribose 5-phosphate <=> D-Ribulose 5-phosphate (R01056, EC 5.3.1.6). Catalysed by ribose 5-phosphate isomerase A: PCC21_036810; ribose 5-phosphate isomerase B: PCC21_007680.
6. D-Ribose 5-phosphate + D-Xylulose 5-phosphate <=> Sedoheptulose 7-phosphate + D-Glyceraldehyde 3-phosphate. Sedoheptulose 7-phosphate + D-Glyceraldehyde 3-phosphate <=> D-Ribose 5-phosphate + D-Xylulose 5-phosphate (R01641, EC 2.2.1.1). Catalysed by transketolase: PCC21_007660, PCC21_021970, PCC21_021980, PCC21_024690, PCC21_024700, PCC21_036890.
7. Sedoheptulose 7-phosphate + D-Glyceraldehyde 3-phosphate <=> D-Erythrose 4-phosphate + D-Fructose 6-phosphate (R08575, EC 2.2.1.2). Catalysed by transaldolase: PCC21_007670, PCC21_036600.
8. D-Erythrose 4-phosphate + D-Xylulose 5-phosphate <=> D-Fructose 6-phosphate + D-Glyceraldehyde 3-phosphate. D-Fructose 6-phosphate + D-Glyceraldehyde 3-phosphate <=> D-Erythrose 4-phosphate + D-Xylulose 5-phosphate (R01067, EC 2.2.1.1). Catalysed by transketolase: PCC21_007660, PCC21_021970, PCC21_021980, PCC21_024690, PCC21_024700, PCC21_036890.
9. D-Fructose 6-phosphate <=> alpha-D-Glucose 6-phosphate. alpha-D-Glucose 6-phosphate <=> D-Fructose 6-phosphate (R13199, EC 5.3.1.9). Catalysed by glucose-6-phosphate isomerase: PCC21_037570.
10. alpha-D-Glucose 6-phosphate <=> beta-D-Glucose 6-phosphate (R02739, EC 5.3.1.9). Catalysed by glucose-6-phosphate isomerase: PCC21_037570.

## Glycolysis (Embden-Meyerhof pathway), glucose => pyruvate (module M00001, complete in this genome)
1. alpha-D-Glucose => alpha-D-Glucose 6-phosphate. ATP + alpha-D-Glucose <=> ADP + alpha-D-Glucose 6-phosphate (R01786, EC 2.7.1.2). Catalysed by glucokinase: PCC21_013110.
2. alpha-D-Glucose 6-phosphate <=> D-Fructose 6-phosphate. Reaction R13199 (PCC21_037570), as in step 9 of module M00004.
3. D-Fructose 6-phosphate => D-Fructose 1,6-bisphosphate. ATP + D-Fructose 6-phosphate <=> ADP + D-Fructose 1,6-bisphosphate (R00756, EC 2.7.1.11). Catalysed by 6-phosphofructokinase 1: PCC21_020170, PCC21_040690.
4. D-Fructose 1,6-bisphosphate <=> Glycerone phosphate + D-Glyceraldehyde 3-phosphate (R01068, EC 4.1.2.13). Catalysed by fructose-bisphosphate aldolase, class II: PCC21_003370, PCC21_003380, PCC21_036860.
5. Glycerone phosphate <=> D-Glyceraldehyde 3-phosphate. D-Glyceraldehyde 3-phosphate <=> Glycerone phosphate (R01015, EC 5.3.1.1). Catalysed by triosephosphate isomerase (TIM): PCC21_007720, PCC21_040560.
6. D-Glyceraldehyde 3-phosphate <=> 3-Phospho-D-glyceroyl phosphate. D-Glyceraldehyde 3-phosphate + Orthophosphate + NAD+ <=> 3-Phospho-D-glyceroyl phosphate + NADH + H+ (R01061, EC 1.2.1.12). Catalysed by glyceraldehyde 3-phosphate dehydrogenase (phosphorylating): PCC21_020260.
7. 3-Phospho-D-glyceroyl phosphate <=> 3-Phospho-D-glycerate. ATP + 3-Phospho-D-glycerate <=> ADP + 3-Phospho-D-glyceroyl phosphate (R01512, EC 2.7.2.3). Catalysed by phosphoglycerate kinase: PCC21_036870.
8. 3-Phospho-D-glycerate <=> 2-Phospho-D-glycerate. 2-Phospho-D-glycerate <=> 3-Phospho-D-glycerate (R01518, EC 5.4.2.11). Catalysed by 2,3-bisphosphoglycerate-dependent phosphoglycerate mutase: PCC21_012910; 2,3-bisphosphoglycerate-dependent phosphoglycerate mutase: PCC21_036700.
9. 2-Phospho-D-glycerate <=> Phosphoenolpyruvate. 2-Phospho-D-glycerate <=> Phosphoenolpyruvate + H2O (R00658, EC 4.2.1.11). Catalysed by enolase 1/2/3: PCC21_033900.
10. Phosphoenolpyruvate => Pyruvate. ATP + Pyruvate <=> ADP + Phosphoenolpyruvate (R00200, EC 2.7.1.40). Catalysed by pyruvate kinase: PCC21_018370, PCC21_025500.

## Citrate cycle (TCA cycle, Krebs cycle) (module M00009, complete in this genome)
1. Acetyl-CoA + Oxaloacetate <=> Citrate. Citrate + CoA <=> Acetyl-CoA + H2O + Oxaloacetate (R00351, EC 2.3.3.1). Catalysed by citrate synthase: PCC21_012640, PCC21_039040.
2. Citrate => Isocitrate. Citrate <=> cis-Aconitate + H2O (R01325, EC 4.2.1.3). Catalysed by aconitate hydratase: PCC21_024780; aconitate hydratase 2 / 2-methylisocitrate dehydratase: PCC21_035470. Then: Isocitrate <=> cis-Aconitate + H2O (R01900, EC 4.2.1.3). Catalysed by aconitate hydratase: PCC21_024780; aconitate hydratase 2 / 2-methylisocitrate dehydratase: PCC21_035470. Alternatively: Citrate <=> Isocitrate (R01324, EC 4.2.1.3). Catalysed by aconitate hydratase: PCC21_024780; aconitate hydratase 2 / 2-methylisocitrate dehydratase: PCC21_035470.
3. Isocitrate => 2-Oxoglutarate. Isocitrate + NADP+ <=> Oxalosuccinate + NADPH + H+ (R01899, EC 1.1.1.42). Catalysed by isocitrate dehydrogenase: PCC21_019330. Then: Oxalosuccinate <=> 2-Oxoglutarate + CO2 (R00268, EC 1.1.1.42). Catalysed by isocitrate dehydrogenase: PCC21_019330. Alternatively: Isocitrate + NADP+ <=> 2-Oxoglutarate + CO2 + NADPH + H+ (R00267, EC 1.1.1.42). Catalysed by isocitrate dehydrogenase: PCC21_019330.
4. 2-Oxoglutarate + Enzyme N6-(lipoyl)lysine => [Dihydrolipoyllysine-residue succinyltransferase] S-succinyldihydrolipoyllysine. 2-Oxoglutarate + Thiamin diphosphate <=> 3-Carboxy-1-hydroxypropyl-ThPP + CO2 (R00621, EC 1.2.4.2). Catalysed by 2-oxoglutarate dehydrogenase E1 component: PCC21_012690. Then: 3-Carboxy-1-hydroxypropyl-ThPP + Enzyme N6-(lipoyl)lysine <=> [Dihydrolipoyllysine-residue succinyltransferase] S-succinyldihydrolipoyllysine + Thiamin diphosphate (R03316, EC 1.2.4.2). Catalysed by 2-oxoglutarate dehydrogenase E1 component: PCC21_012690. Alternatively: 2-Oxoglutarate + Enzyme N6-(lipoyl)lysine <=> [Dihydrolipoyllysine-residue succinyltransferase] S-succinyldihydrolipoyllysine + CO2 (R01700, EC 1.2.4.2). Catalysed by 2-oxoglutarate dehydrogenase E1 component: PCC21_012690.
5. [Dihydrolipoyllysine-residue succinyltransferase] S-succinyldihydrolipoyllysine => Succinyl-CoA + Enzyme N6-(dihydrolipoyl)lysine. Succinyl-CoA + Enzyme N6-(dihydrolipoyl)lysine <=> CoA + [Dihydrolipoyllysine-residue succinyltransferase] S-succinyldihydrolipoyllysine (R02570, EC 2.3.1.61). Catalysed by 2-oxoglutarate dehydrogenase E2 component (dihydrolipoamide succinyltransferase): PCC21_012700.
6. Enzyme N6-(dihydrolipoyl)lysine => Enzyme N6-(lipoyl)lysine. Enzyme N6-(dihydrolipoyl)lysine + NAD+ <=> Enzyme N6-(lipoyl)lysine + NADH + H+ (R07618, EC 1.8.1.4). Catalysed by dihydrolipoyl dehydrogenase: PCC21_035580.
7. Succinyl-CoA <=> Succinate. ATP + Succinate + CoA <=> ADP + Orthophosphate + Succinyl-CoA (R00405, EC 6.2.1.5). Catalysed by succinyl-CoA synthetase alpha subunit: PCC21_012720; succinyl-CoA synthetase beta subunit: PCC21_012710.
8. Succinate <=> Fumarate. Quinone + Succinate <=> Hydroquinone + Fumarate (R02164, EC 1.3.5.1). Catalysed by succinate dehydrogenase flavoprotein subunit: PCC21_012670; succinate dehydrogenase iron-sulfur subunit: PCC21_012680; succinate dehydrogenase cytochrome b subunit: PCC21_012650; succinate dehydrogenase membrane anchor subunit: PCC21_012660; succinate dehydrogenase flavoprotein subunit: PCC21_037470; succinate dehydrogenase iron-sulfur subunit: PCC21_037480; succinate dehydrogenase subunit C: PCC21_037490; succinate dehydrogenase subunit D: PCC21_037500.
9. Fumarate <=> (S)-Malate. (S)-Malate <=> Fumarate + H2O (R01082, EC 4.2.1.2). Catalysed by fumarate hydratase, class I: PCC21_008090; fumarate hydratase, class II: PCC21_020970.
10. (S)-Malate => Oxaloacetate. (S)-Malate + NAD+ <=> Oxaloacetate + NADH + H+ (R00342, EC 1.1.1.37). Catalysed by malate dehydrogenase: PCC21_005780. Alternatively: (S)-Malate + Quinone <=> Oxaloacetate + Hydroquinone (R00361, EC 1.1.5.4). Catalysed by malate dehydrogenase (quinone): PCC21_028980.

## Glyoxylate cycle (module M00012, complete in this genome)
1. Acetyl-CoA + Oxaloacetate <=> Citrate. Reaction R00351 (PCC21_012640, PCC21_039040), as in step 1 of module M00009.
2. Citrate => cis-Aconitate. Reaction R01325 (PCC21_024780, PCC21_035470), as in step 2 of module M00009.
3. cis-Aconitate => Isocitrate. Reaction R01900 (PCC21_024780, PCC21_035470), as in step 2 of module M00009.
4. Isocitrate => Glyoxylate. Isocitrate <=> Succinate + Glyoxylate (R00479, EC 4.1.3.1). Catalysed by isocitrate/methylisocitrate lyase: PCC21_037680.
5. Acetyl-CoA + Glyoxylate <=> (S)-Malate. (S)-Malate + CoA <=> Acetyl-CoA + H2O + Glyoxylate (R00472, EC 2.3.3.9). Catalysed by malate synthase: PCC21_037690.
6. (S)-Malate <=> Oxaloacetate. Reaction R00342 (PCC21_005780), as in step 10 of module M00009.

## Glycine cleavage system (module M00621, complete in this genome)
1. Glycine + Lipoylprotein <=> [Protein]-S8-aminomethyldihydrolipoyllysine + CO2 (R03425, EC 1.4.4.2). Catalysed by glycine cleavage system P protein (glycine dehydrogenase): PCC21_006550.
2. [Protein]-S8-aminomethyldihydrolipoyllysine + Tetrahydrofolate <=> Dihydrolipoylprotein + 5,10-Methylenetetrahydrofolate + Ammonia (R04125, EC 2.1.2.10). Catalysed by glycine cleavage system T protein (aminomethyltransferase): PCC21_006530.
3. Dihydrolipoylprotein => Lipoylprotein. Dihydrolipoylprotein + NAD+ <=> Lipoylprotein + NADH + H+ (R03815, EC 1.8.1.4). Catalysed by dihydrolipoyl dehydrogenase: PCC21_035580.
4. From the substrate of step 2: Glycine + Tetrahydrofolate => Ammonia + 5,10-Methylenetetrahydrofolate. Glycine + Tetrahydrofolate + NAD+ <=> 5,10-Methylenetetrahydrofolate + Ammonia + CO2 + NADH + H+ (R01221, EC 1.4.1.27). Catalysed by glycine cleavage system P protein (glycine dehydrogenase): PCC21_006550; dihydrolipoyl dehydrogenase: PCC21_035580; glycine cleavage system T protein (aminomethyltransferase): PCC21_006530; glycine cleavage system H protein: PCC21_006540.

## Serine biosynthesis, glycerate-3P => serine (module M00020, complete in this genome)
1. 3-Phospho-D-glycerate => 3-Phosphonooxypyruvate. 3-Phospho-D-glycerate + NAD+ <=> 3-Phosphonooxypyruvate + NADH + H+ (R01513, EC 1.1.1.95). Catalysed by D-3-phosphoglycerate dehydrogenase / 2-oxoglutarate reductase: PCC21_027870, PCC21_036790.
2. 3-Phosphonooxypyruvate => O-Phospho-L-serine. O-Phospho-L-serine + 2-Oxoglutarate <=> 3-Phosphonooxypyruvate + L-Glutamate (R04173, EC 2.6.1.52). Catalysed by phosphoserine aminotransferase: PCC21_017390.
3. O-Phospho-L-serine => L-Serine. O-Phospho-L-serine + H2O <=> L-Serine + Orthophosphate (R00582, EC 3.1.3.3). Catalysed by phosphoserine phosphatase: PCC21_004810.

## Pyruvate oxidation, pyruvate => acetyl-CoA (module M00307, complete in this genome)
1. Pyruvate + Thiamin diphosphate => 2-(alpha-Hydroxyethyl)thiamine diphosphate. Pyruvate + Thiamin diphosphate <=> 2-(alpha-Hydroxyethyl)thiamine diphosphate + CO2 (R00014, EC 1.2.4.1). Catalysed by pyruvate dehydrogenase E1 component: PCC21_035600.
2. 2-(alpha-Hydroxyethyl)thiamine diphosphate + Enzyme N6-(lipoyl)lysine <=> [Dihydrolipoyllysine-residue acetyltransferase] S-acetyldihydrolipoyllysine + Thiamin diphosphate (R03270, EC 1.2.4.1). Catalysed by pyruvate dehydrogenase E1 component: PCC21_035600.
3. [Dihydrolipoyllysine-residue acetyltransferase] S-acetyldihydrolipoyllysine => Acetyl-CoA + Enzyme N6-(dihydrolipoyl)lysine. Acetyl-CoA + Enzyme N6-(dihydrolipoyl)lysine <=> CoA + [Dihydrolipoyllysine-residue acetyltransferase] S-acetyldihydrolipoyllysine (R02569, EC 2.3.1.12). Catalysed by pyruvate dehydrogenase E2 component (dihydrolipoyllysine-residue acetyltransferase): PCC21_035590.
  Alternative to steps 1-3: Pyruvate => Acetyl-CoA. Pyruvate + CoA + NAD+ <=> Acetyl-CoA + CO2 + NADH + H+ (R00209, EC 1.2.1.104). Catalysed by pyruvate dehydrogenase E1 component: PCC21_035600; dihydrolipoyl dehydrogenase: PCC21_035580; pyruvate dehydrogenase E2 component (dihydrolipoyllysine-residue acetyltransferase): PCC21_035590. Alternatively: 2 Reduced ferredoxin + Acetyl-CoA + CO2 + 2 H+ <=> 2 Oxidized ferredoxin + Pyruvate + CoA (R01196, EC 1.2.7.1). Catalysed by pyruvate-ferredoxin/flavodoxin oxidoreductase: PCC21_007320. Alternatively: Pyruvate + CoA + Oxidized flavodoxin <=> Acetyl-CoA + CO2 + Reduced flavodoxin (R10866, EC 1.2.8.1). Catalysed by pyruvate-ferredoxin/flavodoxin oxidoreductase: PCC21_007320.
4. Enzyme N6-(dihydrolipoyl)lysine => Enzyme N6-(lipoyl)lysine. Reaction R07618 (PCC21_035580), as in step 6 of module M00009.

## Cysteine biosynthesis, serine => cysteine (module M00021, complete in this genome)
1. L-Serine => O-Acetyl-L-serine. L-Serine + Acetyl-CoA <=> O-Acetyl-L-serine + CoA (R00586, EC 2.3.1.30). Catalysed by serine O-acetyltransferase: PCC21_001630.
2. O-Acetyl-L-serine + Hydrogen sulfide => L-Cysteine. O-Acetyl-L-serine + Hydrogen sulfide <=> L-Cysteine + Acetate (R00897, EC 2.5.1.47). Catalysed by cysteine synthase: PCC21_007980, PCC21_010880.

## Phosphate acetyltransferase-acetate kinase pathway, acetyl-CoA => acetate (module M00579, complete in this genome)
1. Acetyl-CoA <=> Acetyl phosphate. Acetyl-CoA + Orthophosphate <=> CoA + Acetyl phosphate (R00230, EC 2.3.1.8). Catalysed by phosphate acetyltransferase: PCC21_028490.
2. Acetyl phosphate <=> Acetate. ATP + Acetate <=> ADP + Acetyl phosphate (R00315, EC 2.7.2.1). Catalysed by acetate kinase: PCC21_028480.

## Reductive pentose phosphate cycle (Calvin cycle) (module M00165, partly present)
1. CO2 + D-Ribulose 1,5-bisphosphate => 3-Phospho-D-glycerate. Reaction R00024. No gene is listed for this step.
2. 3-Phospho-D-glycerate <=> 3-Phospho-D-glyceroyl phosphate. Reaction R01512 (PCC21_036870), as in step 7 of module M00001.
3. 3-Phospho-D-glyceroyl phosphate <=> D-Glyceraldehyde 3-phosphate. Reaction R01061 (PCC21_020260), as in step 6 of module M00001.
4. D-Glyceraldehyde 3-phosphate <=> Glycerone phosphate. Reaction R01015 (PCC21_007720, PCC21_040560), as in step 5 of module M00001.
5. D-Glyceraldehyde 3-phosphate + Glycerone phosphate <=> D-Fructose 1,6-bisphosphate. Reaction R01068 (PCC21_003370, PCC21_003380, PCC21_036860), as in step 4 of module M00001.
6. D-Fructose 1,6-bisphosphate => D-Fructose 6-phosphate. D-Fructose 1,6-bisphosphate + H2O <=> D-Fructose 6-phosphate + Orthophosphate (R00762, EC 3.1.3.11). Catalysed by fructose-1,6-bisphosphatase II: PCC21_040520; fructose-1,6-bisphosphatase I: PCC21_037010.
7. D-Fructose 6-phosphate + D-Glyceraldehyde 3-phosphate <=> D-Erythrose 4-phosphate + D-Xylulose 5-phosphate. Reaction R01067 (PCC21_007660, PCC21_021970, PCC21_021980, PCC21_024690, PCC21_024700, PCC21_036890), as in step 8 of module M00004.
8. D-Erythrose 4-phosphate + Glycerone phosphate => Sedoheptulose 1,7-bisphosphate. Sedoheptulose 1,7-bisphosphate <=> Glycerone phosphate + D-Erythrose 4-phosphate (R01829, EC 4.1.2.13). Catalysed by fructose-bisphosphate aldolase, class II: PCC21_003370, PCC21_003380, PCC21_036860.
9. From the product of step 7: D-Erythrose 4-phosphate + D-Fructose 6-phosphate <=> Sedoheptulose 7-phosphate + D-Glyceraldehyde 3-phosphate. Reaction R08575 (PCC21_007670, PCC21_036600), as in step 7 of module M00004.
10. From the product of step 8: Sedoheptulose 1,7-bisphosphate => Sedoheptulose 7-phosphate. Reaction R01845. No gene is listed for this step.
11. Sedoheptulose 7-phosphate + D-Glyceraldehyde 3-phosphate <=> D-Ribose 5-phosphate + D-Xylulose 5-phosphate. Reaction R01641 (PCC21_007660, PCC21_021970, PCC21_021980, PCC21_024690, PCC21_024700, PCC21_036890), as in step 6 of module M00004.
12. D-Ribose 5-phosphate <=> D-Ribulose 5-phosphate. Reaction R01056 (PCC21_036810, PCC21_007680), as in step 5 of module M00004.
13. From the product of step 11: D-Xylulose 5-phosphate <=> D-Ribulose 5-phosphate. Reaction R01529 (PCC21_038720), as in step 4 of module M00004.
14. D-Ribulose 5-phosphate => D-Ribulose 1,5-bisphosphate. ATP + D-Ribulose 5-phosphate <=> ADP + D-Ribulose 1,5-bisphosphate (R01523, EC 2.7.1.19). Catalysed by phosphoribulokinase: PCC21_038420.

## Reductive citrate cycle (Arnon-Buchanan cycle) (module M00173, partly present)
1. Acetyl-CoA <=> Pyruvate. Reaction R01196 (PCC21_007320), as in the alternative to steps 1-3 of module M00307. Alternatively: Reaction R10866 (PCC21_007320), as in the alternative to steps 1-3 of module M00307.
2. Pyruvate => Phosphoenolpyruvate. ATP + Pyruvate + H2O <=> AMP + Phosphoenolpyruvate + Orthophosphate (R00199, EC 2.7.9.2). Catalysed by pyruvate, water dikinase: PCC21_025650.
3. Phosphoenolpyruvate => Oxaloacetate. Orthophosphate + Oxaloacetate <=> H2O + Phosphoenolpyruvate + CO2 (R00345, EC 4.1.1.31). Catalysed by phosphoenolpyruvate carboxylase: PCC21_001730.
4. Oxaloacetate <=> (S)-Malate. Reaction R00342 (PCC21_005780), as in step 10 of module M00009.
5. (S)-Malate <=> Fumarate. Reaction R01082 (PCC21_008090, PCC21_020970), as in step 9 of module M00009.
6. Fumarate <=> Succinate. Reaction R02164 (PCC21_012670, PCC21_012680, PCC21_012650, PCC21_012660, PCC21_037470, PCC21_037480, PCC21_037490, PCC21_037500), as in step 8 of module M00009.
7. Succinate <=> Succinyl-CoA. Reaction R00405 (PCC21_012720, PCC21_012710), as in step 7 of module M00009.
8. Succinyl-CoA <=> 2-Oxoglutarate. Reaction R01197. No gene is listed for this step.
9. 2-Oxoglutarate <=> Isocitrate. Reaction R00267 (PCC21_019330), as in step 3 of module M00009.
10. Isocitrate => cis-Aconitate. Reaction R01900 (PCC21_024780, PCC21_035470), as in step 2 of module M00009.
11. cis-Aconitate => Citrate. Reaction R01325 (PCC21_024780, PCC21_035470), as in step 2 of module M00009.
12. Citrate => (3S)-Citryl-CoA. Reaction R01322. No gene is listed for this step.
13. (3S)-Citryl-CoA => Oxaloacetate + Acetyl-CoA. Reaction R00354. No gene is listed for this step.

## Formaldehyde assimilation, serine pathway (module M00346, partly present)
1. Glycine => L-Serine. 5,10-Methylenetetrahydrofolate + Glycine + H2O <=> Tetrahydrofolate + L-Serine (R00945, EC 2.1.2.1). Catalysed by glycine hydroxymethyltransferase: PCC21_030820, PCC21_038260.
2. L-Serine => Hydroxypyruvate. Reaction R00588. No gene is listed for this step.
3. Hydroxypyruvate => D-Glycerate. D-Glycerate + NAD+ <=> Hydroxypyruvate + NADH + H+ (R01388, EC 1.1.1.29). Catalysed by glycerate dehydrogenase: PCC21_016650.
4. D-Glycerate => 2-Phospho-D-glycerate. Reaction R08572. No gene is listed for this step.
5. 2-Phospho-D-glycerate <=> Phosphoenolpyruvate. Reaction R00658 (PCC21_033900), as in step 9 of module M00001.
6. Phosphoenolpyruvate => Oxaloacetate. Reaction R00345 (PCC21_001730), as in step 3 of module M00173.
7. Oxaloacetate <=> (S)-Malate. Reaction R00342 (PCC21_005780), as in step 10 of module M00009.
8. (S)-Malate => L-Malyl-CoA. Reaction R01256. No gene is listed for this step.
9. L-Malyl-CoA <=> Glyoxylate. Reaction R00473. No gene is listed for this step.
10. Glyoxylate => Glycine. Reaction R00588. No gene is listed for this step.

## Semi-phosphorylative Entner-Doudoroff pathway, gluconate => glycerate-3P (module M00308, partly present)
1. D-Gluconic acid => 2-Dehydro-3-deoxy-D-gluconate. Reaction R01538. No gene is listed for this step.
2. 2-Dehydro-3-deoxy-D-gluconate => 2-Dehydro-3-deoxy-6-phospho-D-gluconate. ATP + 2-Dehydro-3-deoxy-D-gluconate <=> ADP + 2-Dehydro-3-deoxy-6-phospho-D-gluconate (R01541, EC 2.7.1.45). Catalysed by 2-dehydro-3-deoxygluconokinase: PCC21_041220.
3. 2-Dehydro-3-deoxy-6-phospho-D-gluconate <=> D-Glyceraldehyde 3-phosphate + Pyruvate (R05605, EC 4.1.2.14). Catalysed by 2-dehydro-3-deoxyphosphogluconate aldolase / (4S)-4-hydroxy-2-oxoglutarate aldolase: PCC21_018400.
4. D-Glyceraldehyde 3-phosphate <=> 3-Phospho-D-glyceroyl phosphate. Reaction R01061 (PCC21_020260), as in step 6 of module M00001.
5. 3-Phospho-D-glyceroyl phosphate <=> 3-Phospho-D-glycerate. Reaction R01512 (PCC21_036870), as in step 7 of module M00001.

## Further reactions
  Acetyl-CoA => Malonyl-CoA. ATP + Acetyl-CoA + HCO3- <=> ADP + Orthophosphate + Malonyl-CoA (R00742, EC 6.4.1.2). Catalysed by acetyl-CoA carboxylase, biotin carboxylase subunit: PCC21_002550; acetyl-CoA carboxylase carboxyl transferase subunit alpha: PCC21_009900; acetyl-CoA carboxylase carboxyl transferase subunit beta: PCC21_028670; acetyl-CoA carboxylase biotin carboxyl carrier protein: PCC21_002560.
  3-Hydroxypropionyl-CoA => Propenoyl-CoA. 3-Hydroxypropionyl-CoA <=> Propenoyl-CoA + H2O (R03045, EC 4.2.1.17). Catalysed by 3-hydroxyacyl-CoA dehydrogenase / enoyl-CoA hydratase / 3-hydroxybutyryl-CoA epimerase: PCC21_028900; 3-hydroxyacyl-CoA dehydrogenase / enoyl-CoA hydratase / 3-hydroxybutyryl-CoA epimerase / enoyl-CoA isomerase: PCC21_001940.
  Crotonoyl-CoA <=> (S)-3-Hydroxybutanoyl-CoA. (S)-3-Hydroxybutanoyl-CoA <=> Crotonoyl-CoA + H2O (R03026, EC 4.2.1.17). Catalysed by 3-hydroxyacyl-CoA dehydrogenase / enoyl-CoA hydratase / 3-hydroxybutyryl-CoA epimerase: PCC21_028900; 3-hydroxyacyl-CoA dehydrogenase / enoyl-CoA hydratase / 3-hydroxybutyryl-CoA epimerase / enoyl-CoA isomerase: PCC21_001940.
  (S)-3-Hydroxybutanoyl-CoA <=> Acetoacetyl-CoA. (S)-3-Hydroxybutanoyl-CoA + NAD+ <=> Acetoacetyl-CoA + NADH + H+ (R01975, EC 1.1.1.35). Catalysed by 3-hydroxyacyl-CoA dehydrogenase / enoyl-CoA hydratase / 3-hydroxybutyryl-CoA epimerase: PCC21_028900; 3-hydroxyacyl-CoA dehydrogenase / enoyl-CoA hydratase / 3-hydroxybutyryl-CoA epimerase / enoyl-CoA isomerase: PCC21_001940.
  (S)-Malate <=> Pyruvate. (S)-Malate + NAD+ <=> Pyruvate + CO2 + NADH + H+ (R00214, EC 1.1.1.38). Catalysed by malate dehydrogenase (oxaloacetate-decarboxylating): PCC21_015210.
  Acetate => Acetyl-CoA. ATP + Acetate + CoA <=> AMP + Diphosphate + Acetyl-CoA (R00235, EC 6.2.1.1). Catalysed by acetyl-CoA synthetase: PCC21_007190.
  CO2 => Formate. CO2 + Hydrogen <=> Formate (R12754, EC 1.17.98.5). Catalysed by formate dehydrogenase (hydrogenase) / hydrogen-dependent carbon dioxide reductase: PCC21_014090.
  10-Formyltetrahydrofolate => 5,10-Methenyltetrahydrofolate. 5,10-Methenyltetrahydrofolate + H2O <=> 10-Formyltetrahydrofolate + H+ (R01655, EC 3.5.4.9). Catalysed by methylenetetrahydrofolate dehydrogenase (NADP+) / methenyltetrahydrofolate cyclohydrolase: PCC21_029690.
  5,10-Methenyltetrahydrofolate => 5,10-Methylenetetrahydrofolate. 5,10-Methylenetetrahydrofolate + NADP+ <=> 5,10-Methenyltetrahydrofolate + NADPH (R01220, EC 1.5.1.5). Catalysed by methylenetetrahydrofolate dehydrogenase (NADP+) / methenyltetrahydrofolate cyclohydrolase: PCC21_029690.
  5,10-Methylenetetrahydrofolate => 5-Methyltetrahydrofolate. 5-Methyltetrahydrofolate + NAD+ <=> 5,10-Methylenetetrahydrofolate + NADH + H+ (R07168, EC 1.5.1.54). Catalysed by methylenetetrahydrofolate reductase (NADH): PCC21_040270.
  3-Oxopropanoate => Acetyl-CoA. 3-Oxopropanoate + CoA + NAD+ <=> Acetyl-CoA + CO2 + NADH + H+ (R00705, EC 1.2.1.18, 1.2.1.27). Catalysed by malonate-semialdehyde dehydrogenase (acetylating) / methylmalonate-semialdehyde dehydrogenase: PCC21_013630.
  3-Oxopropanoate => Acetyl-CoA. 3-Oxopropanoate + CoA + NADP+ <=> Acetyl-CoA + CO2 + NADPH + H+ (R00706, EC 1.2.1.18). Catalysed by malonate-semialdehyde dehydrogenase (acetylating) / methylmalonate-semialdehyde dehydrogenase: PCC21_013630.
  Oxaloacetate => Phosphoenolpyruvate. ATP + Oxaloacetate <=> ADP + Phosphoenolpyruvate + CO2 (R00341, EC 4.1.1.49). Catalysed by phosphoenolpyruvate carboxykinase (ATP): PCC21_038880.
  (S)-Malate <=> Pyruvate + CO2. (S)-Malate + NADP+ <=> Pyruvate + CO2 + NADPH + H+ (R00216, EC 1.1.1.40). Catalysed by malate dehydrogenase (oxaloacetate-decarboxylating)(NADP+): PCC21_007760.
  D-Ribose 5-phosphate <=> 5-Phospho-alpha-D-ribose 1-diphosphate. ATP + D-Ribose 5-phosphate <=> AMP + 5-Phospho-alpha-D-ribose 1-diphosphate (R01049, EC 2.7.6.1). Catalysed by ribose-phosphate pyrophosphokinase: PCC21_021600.
  (Z)-But-2-ene-1,2,3-tricarboxylate <=> (2S,3R)-3-Hydroxybutane-1,2,3-tricarboxylate. (2S,3R)-3-Hydroxybutane-1,2,3-tricarboxylate <=> (Z)-But-2-ene-1,2,3-tricarboxylate + H2O (R04425, EC 4.2.1.99). Catalysed by aconitate hydratase 2 / 2-methylisocitrate dehydratase: PCC21_035470; aconitate hydratase A / 2-methylisocitrate dehydratase: PCC21_024780.
  2-Oxoglutarate => Succinyl-CoA. 2-Oxoglutarate + CoA + NAD+ <=> Succinyl-CoA + CO2 + NADH + H+ (R08549, EC 1.2.1.105). Catalysed by 2-oxoglutarate dehydrogenase E1 component: PCC21_012690; dihydrolipoyl dehydrogenase: PCC21_035580; 2-oxoglutarate dehydrogenase E2 component (dihydrolipoamide succinyltransferase): PCC21_012700.
  alpha-D-Glucose 6-phosphate <=> beta-D-Fructose 6-phosphate (R02740, EC 5.3.1.9). Catalysed by glucose-6-phosphate isomerase: PCC21_037570.
  L-Serine => Ammonia + Pyruvate. L-Serine <=> Pyruvate + Ammonia (R00220, EC 4.3.1.17, 4.3.1.19). Catalysed by L-serine dehydratase: PCC21_019900, PCC21_029780; threonine dehydratase: PCC21_014760, PCC21_040080.
  D-Gluconic acid => 6-Phospho-D-gluconate. ATP + D-Gluconic acid <=> ADP + 6-Phospho-D-gluconate (R01737, EC 2.7.1.12). Catalysed by gluconokinase: PCC21_039350.
  Formaldehyde => Formate. S-Formylglutathione + H2O <=> Formate + Glutathione (R00527, EC 3.1.2.12). Catalysed by S-formylglutathione hydrolase: PCC21_016720.
  Formaldehyde => Formate. S-(Hydroxymethyl)glutathione + NAD+ <=> S-Formylglutathione + NADH + H+ (R06983, EC 1.1.1.284). Catalysed by S-(hydroxymethyl)glutathione dehydrogenase / alcohol dehydrogenase: PCC21_016730.

## Modules complete in this genome
  Serine biosynthesis, glycerate-3P => serine (M00020)
  Cysteine biosynthesis, serine => cysteine (M00021)
  Citrate cycle, first carbon oxidation, oxaloacetate => 2-oxoglutarate (M00010)
  Citrate cycle, second carbon oxidation, 2-oxoglutarate => oxaloacetate (M00011)
  Glyoxylate cycle (M00012)
  Glycolysis, core module involving three-carbon compounds (M00002)
  Pentose phosphate pathway (Pentose phosphate cycle) (M00004)
  PRPP biosynthesis, ribose-5P => PRPP (M00005)
  Pentose phosphate pathway, oxidative phase, glucose-6P => ribulose-5P (M00006)
  Glycolysis (Embden-Meyerhof pathway), glucose => pyruvate (M00001)
  Pentose phosphate pathway, non-oxidative phase, fructose-6P => ribose-5P (M00007)
  Citrate cycle (TCA cycle, Krebs cycle) (M00009)
  Glycine cleavage system (M00621)
  Phosphate acetyltransferase-acetate kinase pathway, acetyl-CoA => acetate (M00579)
  CAM (Crassulacean acid metabolism), dark (M00168)
  Pyruvate oxidation, pyruvate => acetyl-CoA (M00307)
